One subsystem of 46503.0 (lanl/friendlyNets), a genome-scale metabolic model of Parabacteroides merdae: 9 reactions and 14 genes.
The model file names no subsystems; reactions are grouped by the subsystem or pathway that their identifiers have in BiGG, VMH, KEGG or MetaCyc, so a group may be only a fragment of its pathway.

reaction | equation | compartment | EC | gene rule | PMID
Pyruvate:carbon-dioxide ligase (ADP-forming) | ATP + Pyruvate + H2CO3 -> ADP + Phosphate + Oxaloacetate + H+ | cytosol | 6.4.1.1 | QUT47664.1 or QUT48729.1 | -
(S)-malate:NAD+ oxidoreductase | L-Malate + NAD <-> NADH + Oxaloacetate + H+ | cytosol | 1.1.1.299, 1.1.1.37 | QUT48097.1 or QUT51102.1 | -
acetyl-CoA:oxaloacetate C-acetyltransferase (thioester-hydrolysing) | H2O + Acetyl-CoA + Oxaloacetate -> CoA + H+ + Citrate | cytosol | 2.3.3.1, 2.3.3.16, 2.3.3.3 | QUT48543.1 | -
citrate hydro-lyase (cis-aconitate-forming) | Citrate <-> H2O + cis-Aconitate | cytosol | 4.2.1.3, 4.2.1.4 | QUT48545.1 | -
isocitrate hydro-lyase (cis-aconitate-forming) | Isocitrate <-> cis-Aconitate + H2O | cytosol | 4.2.1.3 | QUT48545.1 | -
(S)-malate hydro-lyase (fumarate-forming) | L-Malate <-> H2O + Fumarate | cytosol | 4.2.1.2 | QUT49864.1 | -
Isocitrate:NADP+ oxidoreductase (decarboxylating) | Isocitrate + NADP <-> NADPH + H+ + Oxalosuccinate | cytosol | 1.1.1.42 | QUT48544.1 | -
oxalosuccinate carboxy-lyase (2-oxoglutarate-forming) | Oxalosuccinate + H+ -> 2-Oxoglutarate + CO2 | cytosol | 1.1.1.42, 4.1.1.- | QUT48544.1 | -
2-oxoglutarate:ferredoxin oxidoreductase (decarboxylating) | CoA + 2-Oxoglutarate + 2 Oxidizedferredoxin -> CO2 + H+ + Succinyl-CoA + 2 Reducedferredoxin | cytosol | 1.2.7.3 | QUT47705.1 or QUT47702.1 or QUT49963.1 or QUT47704.1 or QUT49964.1 or QUT47701.1 or QUT49964.1 | -

Subsystem: Citrate cycle (TCA cycle)